Organism: Homo sapiens

## Associated metabolites
PA(14:0/20:5(5Z,8Z,11Z,14Z,17Z)); PA(14:0/20:5(6E,8Z,11Z,14Z,17Z)-OH(5)); PA(14:0/20:5(7Z,9Z,11E,13E,17Z)-3OH(5,6,15)); PA(14:0/22:0); PA(14:0/22:1(13Z)); PA(14:0/22:2(13Z,16Z)); PA(14:0/22:4(7Z,10Z,13Z,16Z)); PA(14:0/22:5(4Z,7Z,10Z,13Z,16Z)); PA(14:0/22:5(4Z,7Z,10Z,13Z,19Z)-O(16,17)); PA(14:0/22:5(7Z,10Z,13Z,16Z,19Z)); PA(14:0/22:6(4Z,7Z,10Z,12E,16Z,19Z)-OH(14)); PA(14:0/22:6(4Z,7Z,10Z,13E,15E,19Z)-OH(17)); PA(14:0/22:6(4Z,7Z,10Z,13Z,16Z,19Z)); PA(14:0/22:6(4Z,7Z,11E,13Z,15E,19Z)-2OH(10S,17)); PA(14:0/22:6(4Z,8Z,10Z,13Z,16Z,19Z)-OH(7)); PA(14:0/22:6(5Z,7Z,10Z,13Z,16Z,19Z)-OH(4)); PA(14:0/22:6(5Z,8E,10Z,13Z,15E,19Z)-2OH(7S, 17S)); PA(14:0/24:0); PA(14:0/24:1(15Z)); PA(14:0/5-iso PGF2VI); PA(14:0/6 keto-PGF1alpha); PA(14:0/LTE4); PA(14:0/PGD1); PA(14:0/PGD2); PA(14:0/PGE1); PA(14:0/PGE2); PA(14:0/PGF1alpha); PA(14:0/PGF2alpha); PA(14:0/PGJ2); PA(14:0/TXB2); PA(14:1(9Z)/14:0); PA(14:1(9Z)/18:1(12Z)-2OH(9,10)); PA(14:1(9Z)/18:1(12Z)-O(9S,10R)); PA(14:1(9Z)/18:1(9Z)-O(12,13)); PA(14:1(9Z)/18:2(10E,12Z)+=O(9)); PA(14:1(9Z)/18:2(9Z,11E)+=O(13)); PA(14:1(9Z)/18:2(9Z,12Z)); PA(14:1(9Z)/18:3(10,12,15)-OH(9)); PA(14:1(9Z)/18:3(6Z,9Z,12Z)); PA(14:1(9Z)/18:3(9,11,15)-OH(13)); PA(14:1(9Z)/18:3(9Z,12Z,15Z)); PA(14:1(9Z)/18:4(6Z,9Z,12Z,15Z)); PA(14:1(9Z)/20:2(11Z,14Z)); PA(14:1(9Z)/20:3(5Z,11Z,14Z)-O(8,9)); PA(14:1(9Z)/20:3(5Z,8Z,11Z)); PA(14:1(9Z)/20:3(5Z,8Z,11Z)-O(14R,15S)); PA(14:1(9Z)/20:3(5Z,8Z,14Z)-O(11S,12R)); PA(14:1(9Z)/20:3(6,8,11)-OH(5)); PA(14:1(9Z)/20:3(8Z,11Z,14Z)); PA(14:1(9Z)/20:3(8Z,11Z,14Z)-2OH(5,6)); PA(14:1(9Z)/20:3(8Z,11Z,14Z)-O(5,6)); PA(14:1(9Z)/20:4(5E,8Z,12Z,14Z)-OH(11R)); PA(14:1(9Z)/20:4(5Z,7E,11Z,14Z)-OH(9)); PA(14:1(9Z)/20:4(5Z,8Z,10E,14Z)-OH(12S)); PA(14:1(9Z)/20:4(5Z,8Z,11Z,13E)+=O(15)); PA(14:1(9Z)/20:4(5Z,8Z,11Z,13E)-OH(15S)); PA(14:1(9Z)/20:4(5Z,8Z,11Z,14Z)); PA(14:1(9Z)/20:4(5Z,8Z,11Z,14Z)-OH(16R)); PA(14:1(9Z)/20:4(5Z,8Z,11Z,14Z)-OH(17)); PA(14:1(9Z)/20:4(5Z,8Z,11Z,14Z)-OH(18R)); PA(14:1(9Z)/20:4(5Z,8Z,11Z,14Z)-OH(19S)); PA(14:1(9Z)/20:4(5Z,8Z,11Z,14Z)-OH(20)); PA(14:1(9Z)/20:4(6E,8Z,11Z,13E)-2OH(5S,15S)); PA(14:1(9Z)/20:4(6E,8Z,11Z,14Z)+=O(5)); PA(14:1(9Z)/20:4(6E,8Z,11Z,14Z)-OH(5S)); PA(14:1(9Z)/20:4(6Z,8E,10E,14Z)-2OH(5S,12R)); PA(14:1(9Z)/20:4(7E,9E,11Z,13E)-3OH(5S,6R,15S)); PA(14:1(9Z)/20:4(8Z,11Z,14Z,17Z)); PA(14:1(9Z)/20:4(8Z,11Z,14Z,17Z)-2OH(5S,6R)); PA(14:1(9Z)/20:5(5Z,8Z,10E,14Z,17Z)-OH(12)); PA(14:1(9Z)/20:5(5Z,8Z,11Z,14Z,16E)-OH(18)); PA(14:1(9Z)/20:5(5Z,8Z,11Z,14Z,16E)-OH(18R)); PA(14:1(9Z)/20:5(5Z,8Z,11Z,14Z,17Z)); PA(14:1(9Z)/20:5(6E,8Z,11Z,14Z,17Z)-OH(5)); PA(14:1(9Z)/20:5(7Z,9Z,11E,13E,17Z)-3OH(5,6,15)); PA(14:1(9Z)/22:1(13Z)); PA(14:1(9Z)/22:2(13Z,16Z)); PA(14:1(9Z)/22:4(7Z,10Z,13Z,16Z)); PA(14:1(9Z)/22:5(4Z,7Z,10Z,13Z,16Z)); PA(14:1(9Z)/22:5(4Z,7Z,10Z,13Z,19Z)-O(16,17)); PA(14:1(9Z)/22:5(7Z,10Z,13Z,16Z,19Z)); PA(14:1(9Z)/22:6(4Z,7Z,10Z,12E,16Z,19Z)-OH(14)); PA(14:1(9Z)/22:6(4Z,7Z,10Z,13E,15E,19Z)-OH(17)); PA(14:1(9Z)/22:6(4Z,7Z,10Z,13Z,16Z,19Z)); PA(14:1(9Z)/22:6(4Z,7Z,11E,13Z,15E,19Z)-2OH(10S,17)); PA(14:1(9Z)/22:6(4Z,8Z,10Z,13Z,16Z,19Z)-OH(7)); PA(14:1(9Z)/22:6(5Z,7Z,10Z,13Z,16Z,19Z)-OH(4)); PA(14:1(9Z)/22:6(5Z,8E,10Z,13Z,15E,19Z)-2OH(7S, 17S)); PA(14:1(9Z)/24:0); PA(14:1(9Z)/24:1(15Z)); PA(14:1(9Z)/5-iso PGF2VI); PA(14:1(9Z)/6 keto-PGF1alpha); PA(14:1(9Z)/LTE4); PA(14:1(9Z)/PGD1); PA(14:1(9Z)/PGD2); PA(14:1(9Z)/PGE1); PA(14:1(9Z)/PGE2); PA(14:1(9Z)/PGF1alpha); PA(14:1(9Z)/PGF2alpha); PA(14:1(9Z)/PGJ2); PA(14:1(9Z)/TXB2); PA(15:0/14:0); PA(15:0/14:1(9Z)); PA(15:0/18:0); PA(15:0/18:1(12Z)-2OH(9,10)); PA(15:0/18:1(12Z)-O(9S,10R)); PA(15:0/18:1(9Z)-O(12,13)); PA(15:0/18:2(10E,12Z)+=O(9)); PA(15:0/18:2(9Z,11E)+=O(13)); PA(15:0/18:2(9Z,12Z)); PA(15:0/18:3(10,12,15)-OH(9)); PA(15:0/18:3(6Z,9Z,12Z)); PA(15:0/18:3(9,11,15)-OH(13)); PA(15:0/18:3(9Z,12Z,15Z)); PA(15:0/18:4(6Z,9Z,12Z,15Z)); PA(15:0/20:0); PA(15:0/20:2(11Z,14Z)); PA(15:0/20:3(5Z,11Z,14Z)-O(8,9)); PA(15:0/20:3(5Z,8Z,11Z)); PA(15:0/20:3(5Z,8Z,11Z)-O(14R,15S)); PA(15:0/20:3(5Z,8Z,14Z)-O(11S,12R)); PA(15:0/20:3(6,8,11)-OH(5)); PA(15:0/20:3(8Z,11Z,14Z)); PA(15:0/20:3(8Z,11Z,14Z)-2OH(5,6)); PA(15:0/20:3(8Z,11Z,14Z)-O(5,6)); PA(15:0/20:4(5E,8Z,12Z,14Z)-OH(11R)); PA(15:0/20:4(5Z,7E,11Z,14Z)-OH(9)); PA(15:0/20:4(5Z,8Z,10E,14Z)-OH(12S)); PA(15:0/20:4(5Z,8Z,11Z,13E)+=O(15)); PA(15:0/20:4(5Z,8Z,11Z,13E)-OH(15S)); PA(15:0/20:4(5Z,8Z,11Z,14Z)); PA(15:0/20:4(5Z,8Z,11Z,14Z)-OH(16R)); PA(15:0/20:4(5Z,8Z,11Z,14Z)-OH(17)); PA(15:0/20:4(5Z,8Z,11Z,14Z)-OH(18R)); PA(15:0/20:4(5Z,8Z,11Z,14Z)-OH(19S)); PA(15:0/20:4(5Z,8Z,11Z,14Z)-OH(20)); PA(15:0/20:4(6E,8Z,11Z,13E)-2OH(5S,15S)); PA(15:0/20:4(6E,8Z,11Z,14Z)+=O(5)); PA(15:0/20:4(6E,8Z,11Z,14Z)-OH(5S)); PA(15:0/20:4(6Z,8E,10E,14Z)-2OH(5S,12R)); PA(15:0/20:4(7E,9E,11Z,13E)-3OH(5S,6R,15S)); PA(15:0/20:4(8Z,11Z,14Z,17Z)); PA(15:0/20:4(8Z,11Z,14Z,17Z)-2OH(5S,6R)); PA(15:0/20:5(5Z,8Z,10E,14Z,17Z)-OH(12)); PA(15:0/20:5(5Z,8Z,11Z,14Z,16E)-OH(18)); PA(15:0/20:5(5Z,8Z,11Z,14Z,16E)-OH(18R)); PA(15:0/20:5(5Z,8Z,11Z,14Z,17Z)); PA(15:0/20:5(6E,8Z,11Z,14Z,17Z)-OH(5)); PA(15:0/20:5(7Z,9Z,11E,13E,17Z)-3OH(5,6,15)); PA(15:0/22:0); PA(15:0/22:1(13Z)); PA(15:0/22:2(13Z,16Z)); PA(15:0/22:4(7Z,10Z,13Z,16Z)); PA(15:0/22:5(4Z,7Z,10Z,13Z,16Z)); PA(15:0/22:5(4Z,7Z,10Z,13Z,19Z)-O(16,17)); PA(15:0/22:5(7Z,10Z,13Z,16Z,19Z)); PA(15:0/22:6(4Z,7Z,10Z,12E,16Z,19Z)-OH(14)); PA(15:0/22:6(4Z,7Z,10Z,13E,15E,19Z)-OH(17)); PA(15:0/22:6(4Z,7Z,10Z,13Z,16Z,19Z)); PA(15:0/22:6(4Z,7Z,11E,13Z,15E,19Z)-2OH(10S,17)); PA(15:0/22:6(4Z,8Z,10Z,13Z,16Z,19Z)-OH(7)); PA(15:0/22:6(5Z,7Z,10Z,13Z,16Z,19Z)-OH(4)); PA(15:0/22:6(5Z,8E,10Z,13Z,15E,19Z)-2OH(7S, 17S)); PA(15:0/24:0); PA(15:0/24:1(15Z)); PA(15:0/5-iso PGF2VI); PA(15:0/6 keto-PGF1alpha); PA(15:0/LTE4); PA(15:0/PGD1); PA(15:0/PGD2); PA(15:0/PGE1); PA(15:0/PGE2); PA(15:0/PGF1alpha); PA(15:0/PGF2alpha); PA(15:0/PGJ2); PA(15:0/TXB2); PA(16:0/14:0); PA(16:0/14:1(9Z)); PA(16:0/15:0); PA(16:0/18:1(12Z)-2OH(9,10)); PA(16:0/18:1(12Z)-O(9S,10R)); PA(16:0/18:1(9Z)-O(12,13)); PA(16:0/18:2(10E,12Z)+=O(9)); PA(16:0/18:2(9Z,11E)+=O(13)); PA(16:0/18:3(10,12,15)-OH(9)); PA(16:0/18:3(6Z,9Z,12Z)); PA(16:0/18:3(9,11,15)-OH(13)); PA(16:0/18:3(9Z,12Z,15Z)); PA(16:0/18:4(6Z,9Z,12Z,15Z)); PA(16:0/20:0); PA(16:0/20:2(11Z,14Z)); PA(16:0/20:3(5Z,11Z,14Z)-O(8,9)); PA(16:0/20:3(5Z,8Z,11Z)); PA(16:0/20:3(5Z,8Z,11Z)-O(14R,15S)); PA(16:0/20:3(5Z,8Z,14Z)-O(11S,12R)); PA(16:0/20:3(6,8,11)-OH(5)); PA(16:0/20:3(8Z,11Z,14Z)); PA(16:0/20:3(8Z,11Z,14Z)-2OH(5,6)); PA(16:0/20:3(8Z,11Z,14Z)-O(5,6)); PA(16:0/20:4(5E,8Z,12Z,14Z)-OH(11R)); PA(16:0/20:4(5Z,7E,11Z,14Z)-OH(9)); PA(16:0/20:4(5Z,8Z,10E,14Z)-OH(12S)); PA(16:0/20:4(5Z,8Z,11Z,13E)+=O(15)); PA(16:0/20:4(5Z,8Z,11Z,13E)-OH(15S)); PA(16:0/20:4(5Z,8Z,11Z,14Z)); PA(16:0/20:4(5Z,8Z,11Z,14Z)-OH(16R)); PA(16:0/20:4(5Z,8Z,11Z,14Z)-OH(17)); PA(16:0/20:4(5Z,8Z,11Z,14Z)-OH(18R)); PA(16:0/20:4(5Z,8Z,11Z,14Z)-OH(19S)); PA(16:0/20:4(5Z,8Z,11Z,14Z)-OH(20)); PA(16:0/20:4(6E,8Z,11Z,13E)-2OH(5S,15S)); PA(16:0/20:4(6E,8Z,11Z,14Z)+=O(5)); PA(16:0/20:4(6E,8Z,11Z,14Z)-OH(5S)); PA(16:0/20:4(6Z,8E,10E,14Z)-2OH(5S,12R)); PA(16:0/20:4(7E,9E,11Z,13E)-3OH(5S,6R,15S)); PA(16:0/20:4(8Z,11Z,14Z,17Z)); PA(16:0/20:4(8Z,11Z,14Z,17Z)-2OH(5S,6R)); PA(16:0/20:5(5Z,8Z,10E,14Z,17Z)-OH(12)); PA(16:0/20:5(5Z,8Z,11Z,14Z,16E)-OH(18)); PA(16:0/20:5(5Z,8Z,11Z,14Z,16E)-OH(18R)); PA(16:0/20:5(5Z,8Z,11Z,14Z,17Z)); PA(16:0/20:5(6E,8Z,11Z,14Z,17Z)-OH(5)); PA(16:0/20:5(7Z,9Z,11E,13E,17Z)-3OH(5,6,15)); PA(16:0/22:0); PA(16:0/22:1(13Z)); PA(16:0/22:2(13Z,16Z)); PA(16:0/22:4(7Z,10Z,13Z,16Z)); PA(16:0/22:5(4Z,7Z,10Z,13Z,16Z)); PA(16:0/22:5(4Z,7Z,10Z,13Z,19Z)-O(16,17)); PA(16:0/22:5(7Z,10Z,13Z,16Z,19Z)); PA(16:0/22:6(4Z,7Z,10Z,12E,16Z,19Z)-OH(14)); PA(16:0/22:6(4Z,7Z,10Z,13E,15E,19Z)-OH(17)); PA(16:0/22:6(4Z,7Z,10Z,13Z,16Z,19Z)); PA(16:0/22:6(4Z,7Z,11E,13Z,15E,19Z)-2OH(10S,17)); PA(16:0/22:6(4Z,8Z,10Z,13Z,16Z,19Z)-OH(7)); PA(16:0/22:6(5Z,7Z,10Z,13Z,16Z,19Z)-OH(4)); PA(16:0/22:6(5Z,8E,10Z,13Z,15E,19Z)-2OH(7S, 17S)); PA(16:0/24:0); PA(16:0/24:1(15Z)); PA(16:0/5-iso PGF2VI); PA(16:0/6 keto-PGF1alpha); PA(16:0/LTE4); PA(16:0/PGD1); PA(16:0/PGD2); PA(16:0/PGE1); PA(16:0/PGE2); PA(16:0/PGF1alpha); PA(16:0/PGF2alpha); PA(16:0/PGJ2); PA(16:0/TXB2); PA(16:1(9Z)/14:0); PA(16:1(9Z)/14:1(9Z)); PA(16:1(9Z)/15:0); PA(16:1(9Z)/16:0); PA(16:1(9Z)/18:1(12Z)-2OH(9,10)); PA(16:1(9Z)/18:1(12Z)-O(9S,10R)); PA(16:1(9Z)/18:1(9Z)-O(12,13)); PA(16:1(9Z)/18:2(10E,12Z)+=O(9)); PA(16:1(9Z)/18:2(9Z,11E)+=O(13)); PA(16:1(9Z)/18:2(9Z,12Z)); PA(16:1(9Z)/18:3(10,12,15)-OH(9)); PA(16:1(9Z)/18:3(6Z,9Z,12Z)); PA(16:1(9Z)/18:3(9,11,15)-OH(13)); PA(16:1(9Z)/18:3(9Z,12Z,15Z)); PA(16:1(9Z)/18:4(6Z,9Z,12Z,15Z)); PA(16:1(9Z)/20:2(11Z,14Z)); PA(16:1(9Z)/20:3(5Z,11Z,14Z)-O(8,9)); PA(16:1(9Z)/20:3(5Z,8Z,11Z)); PA(16:1(9Z)/20:3(5Z,8Z,11Z)-O(14R,15S)); PA(16:1(9Z)/20:3(5Z,8Z,14Z)-O(11S,12R)); PA(16:1(9Z)/20:3(6,8,11)-OH(5)); PA(16:1(9Z)/20:3(8Z,11Z,14Z)); PA(16:1(9Z)/20:3(8Z,11Z,14Z)-2OH(5,6)); PA(16:1(9Z)/20:3(8Z,11Z,14Z)-O(5,6)); PA(16:1(9Z)/20:4(5E,8Z,12Z,14Z)-OH(11R)); PA(16:1(9Z)/20:4(5Z,7E,11Z,14Z)-OH(9)); PA(16:1(9Z)/20:4(5Z,8Z,10E,14Z)-OH(12S)); PA(16:1(9Z)/20:4(5Z,8Z,11Z,13E)+=O(15)); PA(16:1(9Z)/20:4(5Z,8Z,11Z,13E)-OH(15S)); PA(16:1(9Z)/20:4(5Z,8Z,11Z,14Z)); PA(16:1(9Z)/20:4(5Z,8Z,11Z,14Z)-OH(16R)); PA(16:1(9Z)/20:4(5Z,8Z,11Z,14Z)-OH(17)); PA(16:1(9Z)/20:4(5Z,8Z,11Z,14Z)-OH(18R)); PA(16:1(9Z)/20:4(5Z,8Z,11Z,14Z)-OH(19S)); PA(16:1(9Z)/20:4(5Z,8Z,11Z,14Z)-OH(20)); PA(16:1(9Z)/20:4(6E,8Z,11Z,13E)-2OH(5S,15S)); PA(16:1(9Z)/20:4(6E,8Z,11Z,14Z)+=O(5)); PA(16:1(9Z)/20:4(6E,8Z,11Z,14Z)-OH(5S)); PA(16:1(9Z)/20:4(6Z,8E,10E,14Z)-2OH(5S,12R)); PA(16:1(9Z)/20:4(7E,9E,11Z,13E)-3OH(5S,6R,15S)); PA(16:1(9Z)/20:4(8Z,11Z,14Z,17Z)); PA(16:1(9Z)/20:4(8Z,11Z,14Z,17Z)-2OH(5S,6R)); PA(16:1(9Z)/20:5(5Z,8Z,10E,14Z,17Z)-OH(12)); PA(16:1(9Z)/20:5(5Z,8Z,11Z,14Z,16E)-OH(18)); PA(16:1(9Z)/20:5(5Z,8Z,11Z,14Z,16E)-OH(18R)); PA(16:1(9Z)/20:5(5Z,8Z,11Z,14Z,17Z)); PA(16:1(9Z)/20:5(6E,8Z,11Z,14Z,17Z)-OH(5)); PA(16:1(9Z)/20:5(7Z,9Z,11E,13E,17Z)-3OH(5,6,15)); PA(16:1(9Z)/22:0); PA(16:1(9Z)/22:1(13Z)); PA(16:1(9Z)/22:2(13Z,16Z)); PA(16:1(9Z)/22:4(7Z,10Z,13Z,16Z)); PA(16:1(9Z)/22:5(4Z,7Z,10Z,13Z,16Z)); PA(16:1(9Z)/22:5(4Z,7Z,10Z,13Z,19Z)-O(16,17)); PA(16:1(9Z)/22:5(7Z,10Z,13Z,16Z,19Z)); PA(16:1(9Z)/22:6(4Z,7Z,10Z,12E,16Z,19Z)-OH(14)); PA(16:1(9Z)/22:6(4Z,7Z,10Z,13E,15E,19Z)-OH(17)); PA(16:1(9Z)/22:6(4Z,7Z,10Z,13Z,16Z,19Z)); PA(16:1(9Z)/22:6(4Z,7Z,11E,13Z,15E,19Z)-2OH(10S,17)); PA(16:1(9Z)/22:6(4Z,8Z,10Z,13Z,16Z,19Z)-OH(7)); PA(16:1(9Z)/22:6(5Z,7Z,10Z,13Z,16Z,19Z)-OH(4)); PA(16:1(9Z)/22:6(5Z,8E,10Z,13Z,15E,19Z)-2OH(7S, 17S)); PA(16:1(9Z)/24:0); PA(16:1(9Z)/24:1(15Z)); PA(16:1(9Z)/5-iso PGF2VI); PA(16:1(9Z)/6 keto-PGF1alpha); PA(16:1(9Z)/LTE4); PA(16:1(9Z)/PGD1); PA(16:1(9Z)/PGD2); PA(16:1(9Z)/PGE1); PA(16:1(9Z)/PGE2); PA(16:1(9Z)/PGF1alpha); PA(16:1(9Z)/PGF2alpha); PA(16:1(9Z)/PGJ2); PA(16:1(9Z)/TXB2); PA(17:0/18:1(12Z)-2OH(9,10)); PA(17:0/18:1(12Z)-O(9S,10R)); PA(17:0/18:1(9Z)-O(12,13)); PA(17:0/18:2(10E,12Z)+=O(9)); PA(17:0/18:2(9Z,11E)+=O(13)); PA(17:0/18:3(10,12,15)-OH(9)); PA(17:0/18:3(9,11,15)-OH(13)); PA(17:0/20:3(5Z,11Z,14Z)-O(8,9)); PA(17:0/20:3(5Z,8Z,11Z)-O(14R,15S)); PA(17:0/20:3(5Z,8Z,14Z)-O(11S,12R)); PA(17:0/20:3(6,8,11)-OH(5)); PA(17:0/20:3(8Z,11Z,14Z)-2OH(5,6)); PA(17:0/20:3(8Z,11Z,14Z)-O(5,6)); PA(17:0/20:4(5E,8Z,12Z,14Z)-OH(11R)); PA(17:0/20:4(5Z,7E,11Z,14Z)-OH(9)); PA(17:0/20:4(5Z,8Z,10E,14Z)-OH(12S)); PA(17:0/20:4(5Z,8Z,11Z,13E)+=O(15)); PA(17:0/20:4(5Z,8Z,11Z,13E)-OH(15S)); PA(17:0/20:4(5Z,8Z,11Z,14Z)-OH(16R)); PA(17:0/20:4(5Z,8Z,11Z,14Z)-OH(17)); PA(17:0/20:4(5Z,8Z,11Z,14Z)-OH(18R)); PA(17:0/20:4(5Z,8Z,11Z,14Z)-OH(19S)); PA(17:0/20:4(5Z,8Z,11Z,14Z)-OH(20)); PA(17:0/20:4(6E,8Z,11Z,13E)-2OH(5S,15S)); PA(17:0/20:4(6E,8Z,11Z,14Z)+=O(5)); PA(17:0/20:4(6E,8Z,11Z,14Z)-OH(5S)); PA(17:0/20:4(6Z,8E,10E,14Z)-2OH(5S,12R)); PA(17:0/20:4(7E,9E,11Z,13E)-3OH(5S,6R,15S)); PA(17:0/20:4(8Z,11Z,14Z,17Z)-2OH(5S,6R)); PA(17:0/20:5(5Z,8Z,10E,14Z,17Z)-OH(12)); PA(17:0/20:5(5Z,8Z,11Z,14Z,16E)-OH(18)); PA(17:0/20:5(5Z,8Z,11Z,14Z,16E)-OH(18R)); PA(17:0/20:5(6E,8Z,11Z,14Z,17Z)-OH(5)); PA(17:0/20:5(7Z,9Z,11E,13E,17Z)-3OH(5,6,15)); PA(17:0/22:5(4Z,7Z,10Z,13Z,19Z)-O(16,17)); PA(17:0/22:6(4Z,7Z,10Z,12E,16Z,19Z)-OH(14)); PA(17:0/22:6(4Z,7Z,10Z,13E,15E,19Z)-OH(17)); PA(17:0/22:6(4Z,7Z,11E,13Z,15E,19Z)-2OH(10S,17)); PA(17:0/22:6(4Z,8Z,10Z,13Z,16Z,19Z)-OH(7)); PA(17:0/22:6(5Z,7Z,10Z,13Z,16Z,19Z)-OH(4)); PA(17:0/22:6(5Z,8E,10Z,13Z,15E,19Z)-2OH(7S, 17S)); PA(17:0/5-iso PGF2VI); PA(17:0/6 keto-PGF1alpha); PA(17:0/LTE4); PA(17:0/PGD1); PA(17:0/PGD2); PA(17:0/PGE1); PA(17:0/PGE2); PA(17:0/PGF1alpha); PA(17:0/PGF2alpha); PA(17:0/PGJ2); PA(17:0/TXB2); PA(18:0/14:0); PA(18:0/14:1(9Z)); PA(18:0/15:0); PA(18:0/16:0); PA(18:0/16:1(9Z)); PA(18:0/18:1(12Z)-2OH(9,10)); PA(18:0/18:1(12Z)-O(9S,10R)); PA(18:0/18:1(9Z)-O(12,13)); PA(18:0/18:2(10E,12Z)+=O(9)); PA(18:0/18:2(9Z,11E)+=O(13)); PA(18:0/18:3(10,12,15)-OH(9)); PA(18:0/18:3(6Z,9Z,12Z)); PA(18:0/18:3(9,11,15)-OH(13)); PA(18:0/18:3(9Z,12Z,15Z)); PA(18:0/18:4(6Z,9Z,12Z,15Z)); PA(18:0/20:0); PA(18:0/20:1(11Z)); PA(18:0/20:2(11Z,14Z)); PA(18:0/20:3(5Z,11Z,14Z)-O(8,9)); PA(18:0/20:3(5Z,8Z,11Z)); PA(18:0/20:3(5Z,8Z,11Z)-O(14R,15S)); PA(18:0/20:3(5Z,8Z,14Z)-O(11S,12R)); PA(18:0/20:3(6,8,11)-OH(5)); PA(18:0/20:3(8Z,11Z,14Z)); PA(18:0/20:3(8Z,11Z,14Z)-2OH(5,6)); PA(18:0/20:3(8Z,11Z,14Z)-O(5,6)); PA(18:0/20:4(5E,8Z,12Z,14Z)-OH(11R)); PA(18:0/20:4(5Z,7E,11Z,14Z)-OH(9)); PA(18:0/20:4(5Z,8Z,10E,14Z)-OH(12S)); PA(18:0/20:4(5Z,8Z,11Z,13E)+=O(15)); PA(18:0/20:4(5Z,8Z,11Z,13E)-OH(15S)); PA(18:0/20:4(5Z,8Z,11Z,14Z)); PA(18:0/20:4(5Z,8Z,11Z,14Z)-OH(16R)); PA(18:0/20:4(5Z,8Z,11Z,14Z)-OH(17)); PA(18:0/20:4(5Z,8Z,11Z,14Z)-OH(18R)); PA(18:0/20:4(5Z,8Z,11Z,14Z)-OH(19S)); PA(18:0/20:4(5Z,8Z,11Z,14Z)-OH(20)); PA(18:0/20:4(6E,8Z,11Z,13E)-2OH(5S,15S)); PA(18:0/20:4(6E,8Z,11Z,14Z)+=O(5)); PA(18:0/20:4(6E,8Z,11Z,14Z)-OH(5S)); PA(18:0/20:4(6Z,8E,10E,14Z)-2OH(5S,12R)); PA(18:0/20:4(7E,9E,11Z,13E)-3OH(5S,6R,15S)); PA(18:0/20:4(8Z,11Z,14Z,17Z)); PA(18:0/20:4(8Z,11Z,14Z,17Z)-2OH(5S,6R)); PA(18:0/20:5(5Z,8Z,10E,14Z,17Z)-OH(12)); PA(18:0/20:5(5Z,8Z,11Z,14Z,16E)-OH(18)); PA(18:0/20:5(5Z,8Z,11Z,14Z,16E)-OH(18R)); PA(18:0/20:5(5Z,8Z,11Z,14Z,17Z)); PA(18:0/20:5(6E,8Z,11Z,14Z,17Z)-OH(5)); PA(18:0/20:5(7Z,9Z,11E,13E,17Z)-3OH(5,6,15)); PA(18:0/22:0); PA(18:0/22:1(13Z)); PA(18:0/22:2(13Z,16Z)); PA(18:0/22:4(7Z,10Z,13Z,16Z)); PA(18:0/22:5(4Z,7Z,10Z,13Z,16Z)); PA(18:0/22:5(4Z,7Z,10Z,13Z,19Z)-O(16,17)); PA(18:0/22:5(7Z,10Z,13Z,16Z,19Z)); PA(18:0/22:6(4Z,7Z,10Z,12E,16Z,19Z)-OH(14)); PA(18:0/22:6(4Z,7Z,10Z,13E,15E,19Z)-OH(17)); PA(18:0/22:6(4Z,7Z,10Z,13Z,16Z,19Z)); PA(18:0/22:6(4Z,7Z,11E,13Z,15E,19Z)-2OH(10S,17)); PA(18:0/22:6(4Z,8Z,10Z,13Z,16Z,19Z)-OH(7)); PA(18:0/22:6(5Z,7Z,10Z,13Z,16Z,19Z)-OH(4)); PA(18:0/22:6(5Z,8E,10Z,13Z,15E,19Z)-2OH(7S, 17S)); PA(18:0/24:0); PA(18:0/24:1(15Z)); PA(18:0/5-iso PGF2VI); PA(18:0/6 keto-PGF1alpha); PA(18:0/LTE4); PA(18:0/PGD1); PA(18:0/PGD2); PA(18:0/PGE1); PA(18:0/PGE2); PA(18:0/PGF1alpha); PA(18:0/PGF2alpha); PA(18:0/PGJ2); PA(18:0/TXB2); PA(18:1(11Z)/14:0); PA(18:1(11Z)/14:1(9Z)); PA(18:1(11Z)/15:0); PA(18:1(11Z)/16:0); PA(18:1(11Z)/16:1(9Z)); PA(18:1(11Z)/18:0); PA(18:1(11Z)/18:1(12Z)-2OH(9,10)); PA(18:1(11Z)/18:1(12Z)-O(9S,10R)); PA(18:1(11Z)/18:1(9Z)-O(12,13)); PA(18:1(11Z)/18:2(10E,12Z)+=O(9)); PA(18:1(11Z)/18:2(9Z,11E)+=O(13)); PA(18:1(11Z)/18:2(9Z,12Z)); PA(18:1(11Z)/18:3(10,12,15)-OH(9)); PA(18:1(11Z)/18:3(6Z,9Z,12Z)); PA(18:1(11Z)/18:3(9,11,15)-OH(13)); PA(18:1(11Z)/18:3(9Z,12Z,15Z)); PA(18:1(11Z)/18:4(6Z,9Z,12Z,15Z)); PA(18:1(11Z)/20:0); PA(18:1(11Z)/20:1(11Z)); PA(18:1(11Z)/20:2(11Z,14Z)); PA(18:1(11Z)/20:3(5Z,11Z,14Z)-O(8,9)); PA(18:1(11Z)/20:3(5Z,8Z,11Z)); PA(18:1(11Z)/20:3(5Z,8Z,11Z)-O(14R,15S)); PA(18:1(11Z)/20:3(5Z,8Z,14Z)-O(11S,12R)); PA(18:1(11Z)/20:3(6,8,11)-OH(5)); PA(18:1(11Z)/20:3(8Z,11Z,14Z)); PA(18:1(11Z)/20:3(8Z,11Z,14Z)-2OH(5,6)); PA(18:1(11Z)/20:3(8Z,11Z,14Z)-O(5,6)); PA(18:1(11Z)/20:4(5E,8Z,12Z,14Z)-OH(11R)); PA(18:1(11Z)/20:4(5Z,7E,11Z,14Z)-OH(9)); PA(18:1(11Z)/20:4(5Z,8Z,10E,14Z)-OH(12S)); PA(18:1(11Z)/20:4(5Z,8Z,11Z,13E)+=O(15)); PA(18:1(11Z)/20:4(5Z,8Z,11Z,13E)-OH(15S)); PA(18:1(11Z)/20:4(5Z,8Z,11Z,14Z)); PA(18:1(11Z)/20:4(5Z,8Z,11Z,14Z)-OH(16R)); PA(18:1(11Z)/20:4(5Z,8Z,11Z,14Z)-OH(17)); PA(18:1(11Z)/20:4(5Z,8Z,11Z,14Z)-OH(18R)); PA(18:1(11Z)/20:4(5Z,8Z,11Z,14Z)-OH(19S)); PA(18:1(11Z)/20:4(5Z,8Z,11Z,14Z)-OH(20)); PA(18:1(11Z)/20:4(6E,8Z,11Z,13E)-2OH(5S,15S)); PA(18:1(11Z)/20:4(6E,8Z,11Z,14Z)+=O(5)); PA(18:1(11Z)/20:4(6E,8Z,11Z,14Z)-OH(5S)); PA(18:1(11Z)/20:4(6Z,8E,10E,14Z)-2OH(5S,12R)); PA(18:1(11Z)/20:4(7E,9E,11Z,13E)-3OH(5S,6R,15S)); PA(18:1(11Z)/20:4(8Z,11Z,14Z,17Z)); PA(18:1(11Z)/20:4(8Z,11Z,14Z,17Z)-2OH(5S,6R)); PA(18:1(11Z)/20:5(5Z,8Z,10E,14Z,17Z)-OH(12)); PA(18:1(11Z)/20:5(5Z,8Z,11Z,14Z,16E)-OH(18)); PA(18:1(11Z)/20:5(5Z,8Z,11Z,14Z,16E)-OH(18R)); PA(18:1(11Z)/20:5(5Z,8Z,11Z,14Z,17Z)); PA(18:1(11Z)/20:5(6E,8Z,11Z,14Z,17Z)-OH(5)); PA(18:1(11Z)/20:5(7Z,9Z,11E,13E,17Z)-3OH(5,6,15)); PA(18:1(11Z)/22:0); PA(18:1(11Z)/22:1(13Z)); PA(18:1(11Z)/22:2(13Z,16Z)); PA(18:1(11Z)/22:4(7Z,10Z,13Z,16Z)); PA(18:1(11Z)/22:5(4Z,7Z,10Z,13Z,16Z)); PA(18:1(11Z)/22:5(4Z,7Z,10Z,13Z,19Z)-O(16,17)); PA(18:1(11Z)/22:5(7Z,10Z,13Z,16Z,19Z)); PA(18:1(11Z)/22:6(4Z,7Z,10Z,12E,16Z,19Z)-OH(14)); PA(18:1(11Z)/22:6(4Z,7Z,10Z,13E,15E,19Z)-OH(17)); PA(18:1(11Z)/22:6(4Z,7Z,10Z,13Z,16Z,19Z)); PA(18:1(11Z)/22:6(4Z,7Z,11E,13Z,15E,19Z)-2OH(10S,17)); PA(18:1(11Z)/22:6(4Z,8Z,10Z,13Z,16Z,19Z)-OH(7)); PA(18:1(11Z)/22:6(5Z,7Z,10Z,13Z,16Z,19Z)-OH(4)); PA(18:1(11Z)/22:6(5Z,8E,10Z,13Z,15E,19Z)-2OH(7S, 17S)); PA(18:1(11Z)/24:0); PA(18:1(11Z)/24:1(15Z)); PA(18:1(11Z)/5-iso PGF2VI); PA(18:1(11Z)/6 keto-PGF1alpha); PA(18:1(11Z)/LTE4); PA(18:1(11Z)/PGD1); PA(18:1(11Z)/PGD2); PA(18:1(11Z)/PGE1); PA(18:1(11Z)/PGE2); PA(18:1(11Z)/PGF1alpha); PA(18:1(11Z)/PGF2alpha); PA(18:1(11Z)/PGJ2); PA(18:1(11Z)/TXB2); PA(18:1(12Z)-2OH(9,10)/10:0); PA(18:1(12Z)-2OH(9,10)/12:0); PA(18:1(12Z)-2OH(9,10)/13:0); PA(18:1(12Z)-2OH(9,10)/14:0); PA(18:1(12Z)-2OH(9,10)/14:1(9Z)); PA(18:1(12Z)-2OH(9,10)/15:0); PA(18:1(12Z)-2OH(9,10)/16:0); PA(18:1(12Z)-2OH(9,10)/16:1(9Z)); PA(18:1(12Z)-2OH(9,10)/17:0); PA(18:1(12Z)-2OH(9,10)/18:0); PA(18:1(12Z)-2OH(9,10)/18:1(11Z)); PA(18:1(12Z)-2OH(9,10)/18:1(9Z)); PA(18:1(12Z)-2OH(9,10)/18:2(9Z,11Z)); PA(18:1(12Z)-2OH(9,10)/18:2(9Z,12Z)); PA(18:1(12Z)-2OH(9,10)/18:3(6Z,9Z,12Z)); PA(18:1(12Z)-2OH(9,10)/18:3(9Z,12Z,15Z)); PA(18:1(12Z)-2OH(9,10)/18:4(6Z,9Z,12Z,15Z)); PA(18:1(12Z)-2OH(9,10)/19:0); PA(18:1(12Z)-2OH(9,10)/19:2(10Z,13Z)); PA(18:1(12Z)-2OH(9,10)/20:0); PA(18:1(12Z)-2OH(9,10)/20:1(11Z)); PA(18:1(12Z)-2OH(9,10)/20:2(11Z,14Z)); PA(18:1(12Z)-2OH(9,10)/20:3(5Z,8Z,11Z)); PA(18:1(12Z)-2OH(9,10)/20:3(8Z,11Z,14Z)); PA(18:1(12Z)-2OH(9,10)/20:4(5Z,8Z,11Z,14Z)); PA(18:1(12Z)-2OH(9,10)/20:4(8Z,11Z,14Z,17Z)); PA(18:1(12Z)-2OH(9,10)/20:5(5Z,8Z,11Z,14Z,17Z)); PA(18:1(12Z)-2OH(9,10)/21:0); PA(18:1(12Z)-2OH(9,10)/22:0); PA(18:1(12Z)-2OH(9,10)/22:1(13Z)); PA(18:1(12Z)-2OH(9,10)/22:2(13Z,16Z)); PA(18:1(12Z)-2OH(9,10)/22:4(7Z,10Z,13Z,16Z)); PA(18:1(12Z)-2OH(9,10)/22:5(4Z,7Z,10Z,13Z,16Z)); PA(18:1(12Z)-2OH(9,10)/22:5(7Z,10Z,13Z,16Z,19Z)); PA(18:1(12Z)-2OH(9,10)/22:6(4Z,7Z,10Z,13Z,16Z,19Z)); PA(18:1(12Z)-2OH(9,10)/24:0); PA(18:1(12Z)-2OH(9,10)/24:1(15Z)); PA(18:1(12Z)-2OH(9,10)/2:0); PA(18:1(12Z)-2OH(9,10)/8:0); PA(18:1(12Z)-2OH(9,10)/a-13:0); PA(18:1(12Z)-2OH(9,10)/a-15:0); PA(18:1(12Z)-2OH(9,10)/a-17:0); PA(18:1(12Z)-2OH(9,10)/a-21:0); PA(18:1(12Z)-2OH(9,10)/a-25:0); PA(18:1(12Z)-2OH(9,10)/i-12:0); PA(18:1(12Z)-2OH(9,10)/i-13:0); PA(18:1(12Z)-2OH(9,10)/i-14:0); PA(18:1(12Z)-2OH(9,10)/i-15:0); PA(18:1(12Z)-2OH(9,10)/i-16:0); PA(18:1(12Z)-2OH(9,10)/i-17:0); PA(18:1(12Z)-2OH(9,10)/i-18:0); PA(18:1(12Z)-2OH(9,10)/i-19:0); PA(18:1(12Z)-2OH(9,10)/i-20:0); PA(18:1(12Z)-2OH(9,10)/i-21:0); PA(18:1(12Z)-2OH(9,10)/i-22:0); PA(18:1(12Z)-2OH(9,10)/i-24:0); PA(18:1(12Z)-2OH(9,10)/P-16:0); PA(18:1(12Z)-O(9S,10R)/10:0); PA(18:1(12Z)-O(9S,10R)/12:0); PA(18:1(12Z)-O(9S,10R)/13:0); PA(18:1(12Z)-O(9S,10R)/14:0); PA(18:1(12Z)-O(9S,10R)/14:1(9Z)); PA(18:1(12Z)-O(9S,10R)/15:0); PA(18:1(12Z)-O(9S,10R)/16:0); PA(18:1(12Z)-O(9S,10R)/16:1(9Z)); PA(18:1(12Z)-O(9S,10R)/17:0); PA(18:1(12Z)-O(9S,10R)/18:0); PA(18:1(12Z)-O(9S,10R)/18:1(11Z)); PA(18:1(12Z)-O(9S,10R)/18:1(9Z)); PA(18:1(12Z)-O(9S,10R)/18:2(9Z,11Z)); PA(18:1(12Z)-O(9S,10R)/18:2(9Z,12Z)); PA(18:1(12Z)-O(9S,10R)/18:3(6Z,9Z,12Z)); PA(18:1(12Z)-O(9S,10R)/18:3(9Z,12Z,15Z)); PA(18:1(12Z)-O(9S,10R)/18:4(6Z,9Z,12Z,15Z)); PA(18:1(12Z)-O(9S,10R)/19:0); PA(18:1(12Z)-O(9S,10R)/19:2(10Z,13Z)); PA(18:1(12Z)-O(9S,10R)/20:0); PA(18:1(12Z)-O(9S,10R)/20:1(11Z)); PA(18:1(12Z)-O(9S,10R)/20:2(11Z,14Z)); PA(18:1(12Z)-O(9S,10R)/20:3(5Z,8Z,11Z)); PA(18:1(12Z)-O(9S,10R)/20:3(8Z,11Z,14Z)); PA(18:1(12Z)-O(9S,10R)/20:4(5Z,8Z,11Z,14Z)); PA(18:1(12Z)-O(9S,10R)/20:4(8Z,11Z,14Z,17Z)); PA(18:1(12Z)-O(9S,10R)/20:5(5Z,8Z,11Z,14Z,17Z)); PA(18:1(12Z)-O(9S,10R)/21:0); PA(18:1(12Z)-O(9S,10R)/22:0); PA(18:1(12Z)-O(9S,10R)/22:1(13Z)); PA(18:1(12Z)-O(9S,10R)/22:2(13Z,16Z)); PA(18:1(12Z)-O(9S,10R)/22:4(7Z,10Z,13Z,16Z)); PA(18:1(12Z)-O(9S,10R)/22:5(4Z,7Z,10Z,13Z,16Z)); PA(18:1(12Z)-O(9S,10R)/22:5(7Z,10Z,13Z,16Z,19Z)); PA(18:1(12Z)-O(9S,10R)/22:6(4Z,7Z,10Z,13Z,16Z,19Z)); PA(18:1(12Z)-O(9S,10R)/24:0); PA(18:1(12Z)-O(9S,10R)/24:1(15Z)); PA(18:1(12Z)-O(9S,10R)/2:0); PA(18:1(12Z)-O(9S,10R)/8:0); PA(18:1(12Z)-O(9S,10R)/a-13:0); PA(18:1(12Z)-O(9S,10R)/a-15:0); PA(18:1(12Z)-O(9S,10R)/a-17:0); PA(18:1(12Z)-O(9S,10R)/a-21:0); PA(18:1(12Z)-O(9S,10R)/a-25:0); PA(18:1(12Z)-O(9S,10R)/i-12:0); PA(18:1(12Z)-O(9S,10R)/i-13:0); PA(18:1(12Z)-O(9S,10R)/i-14:0); PA(18:1(12Z)-O(9S,10R)/i-15:0); PA(18:1(12Z)-O(9S,10R)/i-16:0); PA(18:1(12Z)-O(9S,10R)/i-17:0); PA(18:1(12Z)-O(9S,10R)/i-18:0); PA(18:1(12Z)-O(9S,10R)/i-19:0); PA(18:1(12Z)-O(9S,10R)/i-20:0); PA(18:1(12Z)-O(9S,10R)/i-21:0); PA(18:1(12Z)-O(9S,10R)/i-22:0); PA(18:1(12Z)-O(9S,10R)/i-24:0); PA(18:1(12Z)-O(9S,10R)/P-16:0); PA(18:1(9Z)-O(12,13)/10:0); PA(18:1(9Z)-O(12,13)/12:0); PA(18:1(9Z)-O(12,13)/13:0); PA(18:1(9Z)-O(12,13)/14:0); PA(18:1(9Z)-O(12,13)/14:1(9Z)); PA(18:1(9Z)-O(12,13)/15:0); PA(18:1(9Z)-O(12,13)/16:0); PA(18:1(9Z)-O(12,13)/16:1(9Z)); PA(18:1(9Z)-O(12,13)/17:0); PA(18:1(9Z)-O(12,13)/18:0); PA(18:1(9Z)-O(12,13)/18:1(11Z)); PA(18:1(9Z)-O(12,13)/18:1(9Z)); PA(18:1(9Z)-O(12,13)/18:2(9Z,11Z)); PA(18:1(9Z)-O(12,13)/18:2(9Z,12Z)); PA(18:1(9Z)-O(12,13)/18:3(6Z,9Z,12Z)); PA(18:1(9Z)-O(12,13)/18:3(9Z,12Z,15Z)); PA(18:1(9Z)-O(12,13)/18:4(6Z,9Z,12Z,15Z)); PA(18:1(9Z)-O(12,13)/19:0); PA(18:1(9Z)-O(12,13)/19:2(10Z,13Z)); PA(18:1(9Z)-O(12,13)/20:0); PA(18:1(9Z)-O(12,13)/20:1(11Z)); PA(18:1(9Z)-O(12,13)/20:2(11Z,14Z)); PA(18:1(9Z)-O(12,13)/20:3(5Z,8Z,11Z)); PA(18:1(9Z)-O(12,13)/20:3(8Z,11Z,14Z)); PA(18:1(9Z)-O(12,13)/20:4(5Z,8Z,11Z,14Z)); PA(18:1(9Z)-O(12,13)/20:4(8Z,11Z,14Z,17Z)); PA(18:1(9Z)-O(12,13)/20:5(5Z,8Z,11Z,14Z,17Z)); PA(18:1(9Z)-O(12,13)/21:0); PA(18:1(9Z)-O(12,13)/22:0); PA(18:1(9Z)-O(12,13)/22:1(13Z)); PA(18:1(9Z)-O(12,13)/22:2(13Z,16Z)); PA(18:1(9Z)-O(12,13)/22:4(7Z,10Z,13Z,16Z)); PA(18:1(9Z)-O(12,13)/22:5(4Z,7Z,10Z,13Z,16Z)); PA(18:1(9Z)-O(12,13)/22:5(7Z,10Z,13Z,16Z,19Z)); PA(18:1(9Z)-O(12,13)/22:6(4Z,7Z,10Z,13Z,16Z,19Z)); PA(18:1(9Z)-O(12,13)/24:0); PA(18:1(9Z)-O(12,13)/24:1(15Z)); PA(18:1(9Z)-O(12,13)/2:0); PA(18:1(9Z)-O(12,13)/8:0); PA(18:1(9Z)-O(12,13)/a-13:0); PA(18:1(9Z)-O(12,13)/a-15:0); PA(18:1(9Z)-O(12,13)/a-17:0); PA(18:1(9Z)-O(12,13)/a-21:0); PA(18:1(9Z)-O(12,13)/a-25:0); PA(18:1(9Z)-O(12,13)/i-12:0); PA(18:1(9Z)-O(12,13)/i-13:0); PA(18:1(9Z)-O(12,13)/i-14:0); PA(18:1(9Z)-O(12,13)/i-15:0); PA(18:1(9Z)-O(12,13)/i-16:0); PA(18:1(9Z)-O(12,13)/i-17:0); PA(18:1(9Z)-O(12,13)/i-18:0); PA(18:1(9Z)-O(12,13)/i-19:0); PA(18:1(9Z)-O(12,13)/i-20:0); PA(18:1(9Z)-O(12,13)/i-21:0); PA(18:1(9Z)-O(12,13)/i-22:0); PA(18:1(9Z)-O(12,13)/i-24:0); PA(18:1(9Z)-O(12,13)/P-16:0); PA(18:1(9Z)/14:0); PA(18:1(9Z)/14:1(9Z)); PA(18:1(9Z)/15:0); PA(18:1(9Z)/16:0); PA(18:1(9Z)/16:1(9Z)); PA(18:1(9Z)/18:0); PA(18:1(9Z)/18:1(12Z)-2OH(9,10)); PA(18:1(9Z)/18:1(12Z)-O(9S,10R)); PA(18:1(9Z)/18:1(9Z)-O(12,13)); PA(18:1(9Z)/18:2(10E,12Z)+=O(9)); PA(18:1(9Z)/18:2(9Z,11E)+=O(13)); PA(18:1(9Z)/18:2(9Z,12Z)); PA(18:1(9Z)/18:3(10,12,15)-OH(9)); PA(18:1(9Z)/18:3(6Z,9Z,12Z)); PA(18:1(9Z)/18:3(9,11,15)-OH(13)); PA(18:1(9Z)/18:3(9Z,12Z,15Z))

Protein: Diacylglycerol kinase eta (gene DGKH, UniProt Q86XP1, HMDBP04232, locus 13q14.11); also called DAG kinase eta, DGK-eta, Diglyceride kinase eta (part 3 of 13)